Vitamin B6 metabolism in Homo sapiens
Subsystem of blankName (saracardoso/Metabolic_Models), a genome-scale metabolic model of Homo sapiens. It holds 11 reactions and 8 genes.

1. MAR04064, EC 3.1.3.74
   H2O + pyridoxal-phosphate → Pi + pyridoxal  (cytosol)
   Genes: SH3BP1 or ENSG00000100101 or PHOSPHO2 or KLHL23 or PDXP
   Evidence: PMID 1322411, 14522954

2. MAR04065, EC 2.7.1.35
   ATP + pyridoxal → ADP + H+ + pyridoxal-phosphate  (cytosol)
   Genes: PDXK
   Evidence: PMID 6088736 Closed in the default model.

3. MAR04071, EC 1.1.3.12, 1.4.3.5
   H2O2 + pyridoxal → O2 + pyridoxine  (cytosol)
   Genes: PNPO
   Evidence: PMID 6088736, 9601034 Closed in the default model.

4. MAR04066, EC 2.7.1.35
   ATP + pyridoxine → ADP + H+ + pyridoxine-phosphate  (cytosol)
   Genes: PDXK
   Evidence: PMID 6088736 Closed in the default model.

5. MAR04067, EC 1.4.3.5
   O2 + pyridoxine-phosphate → H2O2 + pyridoxal-phosphate  (cytosol)
   Genes: PNPO
   Evidence: PMID 6088736, 9601034 Closed in the default model.

6. MAR08725, EC 3.1.3.74
   H2O + pyridoxine-phosphate → Pi + pyridoxine  (cytosol)
   Genes: PHOSPHO2 or PDXP

7. MAR08102, EC 1.2.3.1
   H2O + O2 + pyridoxal → 4-pyridoxate + H2O2  (cytosol)
   Genes: AOX1

8. MAR04068, EC 2.7.1.35
   ATP + pyridoxamine → ADP + H+ + pyridoxamine-phosphate  (cytosol)
   Genes: PDXK
   Evidence: PMID 6088736 Closed in the default model.

9. MAR04069, EC 1.4.3.5
   H2O + O2 + pyridoxamine-phosphate → H+ + H2O2 + NH3 + pyridoxal-phosphate  (cytosol)
   Genes: PNPO
   Evidence: PMID 6088736, 9601034 Closed in the default model.

10. MAR08724, EC 3.1.3.74
   H2O + pyridoxamine-phosphate → Pi + pyridoxamine  (cytosol)
   Genes: PHOSPHO2 or PDXP Closed in the default model.

11. MAR04070, EC 1.4.3.5
   H2O + O2 + pyridoxamine → H+ + H2O2 + NH3 + pyridoxal  (cytosol)
   Genes: PNPO
   Evidence: PMID 6088736, 9601034

Genes: SH3BP1, ENSG00000100101, PHOSPHO2, KLHL23, PDXP, PDXK, PNPO, AOX1